AGORA2 Escherichia coli KTE121: Bile acid metabolism
Organism: Escherichia coli KTE121
6 reactions and 2 genes.

1. 7-alpha-hydroxysteroid dehydrogenase
   Cholate + Nicotinamide adenine dinucleotide <=> 3alpha,12alpha-Dihydroxy-7-oxo-5beta-cholanate + proton + Nicotinamide adenine dinucleotide - reduced  (cytosol)

2. 7-alpha hydroxysteroid dehydrogenase, NAD+ dependent, cholate specific, periplasmatic
   Cholate [periplasm] + Nicotinamide adenine dinucleotide [cytosol] <=> 3alpha,12alpha-Dihydroxy-7-oxo-5beta-cholanate [periplasm] + proton [cytosol] + Nicotinamide adenine dinucleotide - reduced [cytosol]

3. 7-alpha hydroxysteroid dehydrogenase, NAD+ dependent, chenodeoxycholate specific, periplasmatic
   chenodeoxycholate [periplasm] + Nicotinamide adenine dinucleotide [cytosol] <=> 7-Dehydrochenodeoxycholate [periplasm] + proton [cytosol] + Nicotinamide adenine dinucleotide - reduced [cytosol]

4. Glycodeoxycholate hydrolysis by bile salt hydrolase (EC 3.5.1.24), periplasmatic
   Glycodeoxycholic Acid + Water => deoxycholic acid + Glycine + proton  (periplasm)

5. rxn03289
   3alpha,7alpha,12alpha,24-Tetrahydroxy-5beta-cholestanoyl-CoA + Nicotinamide adenine dinucleotide <=> 3alpha,7alpha,12alpha-trihydroxy-24-oxo-5beta-cholestan-26-oyl-CoA(4-) + proton + Nicotinamide adenine dinucleotide - reduced  (cytosol)
   Genes: A1Y9_RS06765 or A1Y9_RS15280

6. Taurodeoxycholate hydrolysis by bile salt hydrolase (EC 3.5.1.24), periplasmatic
   Water + Taurodeoxycholic acid => deoxycholic acid + Taurine  (periplasm)